NAD metabolism in Escherichia coli KTE157
Subsystem of AGORA2 Escherichia coli KTE157, a genome-scale metabolic model of Escherichia coli KTE157, version 2.01. It holds 22 reactions and 31 genes.

reaction | equation | compartment | EC | gene rule | PMID
ASPO1: L-aspartate oxidase | L-aspartate + H2O + O2 → Hydrogen peroxide + Ammonium + Oxaloacetate | cytosol | 1.4.3.16 | WKC_RS11490 or WP_001094471.1 | -
ASPO5: L-aspartate oxidase | L-aspartate + Fumarate → H+ + Iminoaspartate + Succinate | cytosol | 1.4.3.16 | - | -
QULNS: quinolinate synthase | Dihydroxyacetone phosphate + Iminoaspartate → 2 H2O + phosphate + quinolinate(2-) | cytosol | 4.1.99.- | 1169394.3.753.peg | -
NNDPR: Nicotinate-Nucleotide Diphosphorylase (Carboxylating) | 2 H+ + 5-Phospho-alpha-D-ribose 1-diphosphate + quinolinate(2-) → CO2 + Nicotinate D-ribonucleotide + Diphosphate | cytosol | 2.4.2.19 | 1169394.3.4835.peg | -
NNATr: Nicotinate-Nucleotide Adenylyltransferase | ATP + H+ + Nicotinate D-ribonucleotide → Deamino-NAD+ + Diphosphate | cytosol | 2.7.7.1, 2.7.7.18 | 1169394.3.663.peg | -
NADS1: NAD synthase (nh3) | ATP + Deamino-NAD+ + Ammonium → AMP + H+ + NAD+ + Diphosphate | cytosol | 6.3.1.5, 6.3.5.1 | 1169394.3.1741.peg | -
NADS2: NAD Synthase (Glutamine-Hydrolysing) | ATP + Deamino-NAD+ + L-glutamine + H2O → AMP + L-glutamate + H+ + NAD+ + Diphosphate | cytosol | 6.3.5.1 | WP_001539368.1 | -
r0584: Deamino-NAD+ Nucleotidohydrolase | Deamino-NAD+ + H2O ⇌ AMP + 2 H+ + Nicotinate D-ribonucleotide | cytosol | 3.6.1.9 | WP_001774116.1 | -
NNDMBRT: Nicotinate-nucleotide dimethylbenzimidazole phosphoribosyltransferase | 5,6-Dimethylbenzimidazole + Nicotinate D-ribonucleotide → N1-(5-Phospho-alpha-D-ribosyl)-5,6-dimethylbenzimidazole + H+ + Nicotinate | cytosol | 2.4.2.21 | WP_001773988.1 or WKC_RS14170 | -
NAPRT: NAPRTase | H+ + Nicotinate + 5-Phospho-alpha-D-ribose 1-diphosphate → Nicotinate D-ribonucleotide + Diphosphate | cytosol | 2.4.2.11 | WP_001538521.1 or WKC_RS19395 | -
NT5C: Nicotinate D-Ribonucleotide Phosphohydrolase | H2O + Nicotinate D-ribonucleotide → Nicotinate D-ribonucleoside + phosphate | cytosol | 3.1.3.-, 3.1.3.5 | WKC_RS04080 or WKC_RS21630 or WKC_RS04095 or WKC_RS04090 | -
NP1_r: nucleotide phosphatase | H+ + Nicotinate + alpha-D-Ribose 1-phosphate ⇌ Nicotinate D-ribonucleoside + phosphate | cytosol | 2.4.2.1 | WKC_RS01590 or (WP_000224879.1 or WP_000283875.1) | -
ASPO6: L-aspartate oxidase | L-aspartate + O2 → Hydrogen peroxide + H+ + Iminoaspartate | cytosol | 1.4.3.16 | 1169394.3.2618.peg | -
NADDP: NAD diphosphatase | H2O + NAD+ → AMP + 2 H+ + NMN | cytosol | 3.6.1.22, 3.6.1.9 | WP_001774116.1 | -
NMNAT: nicotinamide-nucleotide adenylyltransferase | ATP + H+ + NMN → NAD+ + Diphosphate | cytosol | 2.7.7.1, 2.7.7.18 | WKC_RS01560 or WKC_RS20745 | -
NMNPH: NMN phosphatase | ADP + H+ + NMN → ATP + N-Ribosylnicotinamide | cytosol | 3.1.3.2 | WKC_RS01560 or WKC_RS01385 | -
PNP: Purine-Nucleoside Phosphorylase | phosphate + N-Ribosylnicotinamide ⇌ H+ + Nicotinamide + alpha-D-Ribose 1-phosphate | cytosol | 2.4.2.-, 2.4.2.1 | WKC_RS01590 or (WP_000283875.1 or WP_000224879.1) | -
NNAM: nicotinamidase | H2O + Nicotinamide → Nicotinate + Ammonium | cytosol | 3.5.1.19 | WKC_RS15535 | -
NADK: NAD Kinase | ATP + NAD+ → ADP + H+ + NADP+ | cytosol | 2.7.1.23 | WKC_RS11280 | -
NADK2: NAD kinase (dTTP) | dTTP + NAD+ → dTDP + H+ + NADP+ | cytosol | 2.7.1.23 | WKC_RS11280 | -
NADPPPS: NADP phosphatase | H2O + NADP+ → NAD+ + phosphate | cytosol | 3.1.3.-, 3.1.3.1, 3.1.3.2 | WP_001538879.1 | -
THD1: NAD(P) transhydrogenase (B-specific) | NAD+ + NADPH ⇌ NADH + NADP+ | cytosol | 1.6.1.1 | (WKC_RS03965 or WP_001120806.1) or WKC_RS16350 or (WP_000014036.1 or WKC_RS16355) | -

Genes: WKC_RS11490, WP_001094471.1, 1169394.3.2618.peg, WP_001774116.1, WKC_RS11280, WP_001538879.1, 1169394.3.1741.peg, WP_001539368.1, WP_001538521.1, WKC_RS19395, WKC_RS01560, WKC_RS20745, WKC_RS01385, WKC_RS15535, 1169394.3.663.peg, WP_001773988.1, WKC_RS14170, 1169394.3.4835.peg, WKC_RS01590, WP_000224879.1, WP_000283875.1, WKC_RS04080, WKC_RS21630, WKC_RS04095, WKC_RS04090, 1169394.3.753.peg, WKC_RS03965, WP_001120806.1, WKC_RS16350, WP_000014036.1, WKC_RS16355